Glycerophospholipid metabolism in Clostridium botulinum A str ATCC 19397 (part 1 of 2)
Subsystem of AGORA2 Clostridium botulinum A str ATCC 19397, a genome-scale metabolic model of Clostridium botulinum A str ATCC 19397, version 2.01. It holds 188 reactions and 29 genes.

reaction | equation | compartment | EC | gene rule | PMID
14-methyl-hexa-decanoyl-ACP[acyl-carrier-protein] transferase | 14-methyl-hexa-decanoyl-ACP + CoA <=> acyl carrier protein + fa12coa,Anteiso-C17:0 CoA Anteisoheptadecanoyl-CoA | cytosol | 2.3.1.180 | g.1488.peg.2800 | -
2-methylbutanoyl-CoA[acyl-carrier-protein] transferase | 2-methylbutanoyl-CoA(4-) + acyl carrier protein <=> 2-methylbutanoyl-ACP,2-methylbutyryl-ACP + CoA | cytosol | 2.3.1.180 | g.1488.peg.2800 | -
12-methyl-tetra-decanoyl-ACP[acyl-carrier-protein] transferase | 12-methyl-tetra-decanoyl-ACP + CoA <=> acyl carrier protein + fa4coa,Anteiso-C15:0 CoA Anteisopentadecanoyl-CoA | cytosol | 2.3.1.180 | g.1488.peg.2800 | -
2-methylpropionyl-CoA[acyl-carrier-protein] transferase | acyl carrier protein + isobutyryl-CoA(4-) <=> 2-methylpropionyl-ACP,isobutyryl-ACP + CoA | cytosol | 2.3.1.180 | g.1488.peg.2800 | -
14-methyl-pentadecanoyl-ACP[acyl-carrier-protein] transferase | 14-methyl-pentadecanoyl-ACP + CoA <=> acyl carrier protein + fa6coa,Iso-C16:0 CoA Isohexadecanoyl-CoA | cytosol | 2.3.1.180 | g.1488.peg.2800 | -
15-methyl-hexa-decanoyl-ACP[acyl-carrier-protein] transferase | 15-methyl-hexa-decanoyl-ACP + CoA <=> acyl carrier protein + fa11coa, Iso-C17:0 CoA Isoheptadecanoyl-CoA | cytosol | 2.3.1.180 | g.1488.peg.2800 | -
13-methyl-tetra-decanoyl-ACP[acyl-carrier-protein] transferase | 13-methyl-tetra-decanoyl-ACP + CoA <=> acyl carrier protein + fa3coa,Iso-C15:0 CoA Isopentadecanoyl-CoA | cytosol | 2.3.1.180 | g.1488.peg.2800 | -
12-methyl-tridecanoyl-ACP[acyl-carrier-protein] transferase | 12-methyl-tridecanoyl-ACP + CoA <=> acyl carrier protein + fa1coa,Iso-C14:0 CoA Isotetradecanoyl-CoA | cytosol | 2.3.1.180 | g.1488.peg.2800 | -
3-methylbutanoyl-CoA[acyl-carrier-protein] transferase | acyl carrier protein + Isovaleryl-CoA <=> 3-methylbutanoyl-ACP,isovaleryl-ACP + CoA | cytosol | 2.3.1.180 | g.1488.peg.2800 | -
hexadecanoyl-ACP[acyl-carrier-protein] transferase | CoA + Palmitoyl-ACP (n-C16:0ACP) <=> acyl carrier protein + Palmitoyl-CoA (n-C16:0CoA) | cytosol | 2.3.1.180 | g.1488.peg.2800 | -
stearyl-ACP[acyl-carrier-protein] transferase | CoA + Octadecanoyl-ACP (n-C18:0ACP) <=> acyl carrier protein + Stearoyl-CoA (n-C18:0CoA) | cytosol | 2.3.1.180 | g.1488.peg.2800 | -
tetradecanoyl-ACP[acyl-carrier-protein] transferase | CoA + Myristoyl-ACP (n-C14:0ACP) <=> acyl carrier protein + Tetradecanoyl-CoA (n-C14:0CoA) | cytosol | 2.3.1.180 | g.1488.peg.2800 | -
myristoyl-1-acylglycerol-3-phosphate O-acyltransferase | 1-tetradecanoyl-sn-glycerol 3-phosphate + Tetradecanoyl-CoA (n-C14:0CoA) => CoA + 1,2-ditetradecanoyl-sn-glycerol 3-phosphate | cytosol | 2.3.1.51 | g.1488.peg.2693 or g.1488.peg.1046 | -
CDP-diacylglycerol synthetase (n-C14:0) | CTP + H+ + 1,2-ditetradecanoyl-sn-glycerol 3-phosphate => CDP-1,2-ditetradecanoylglycerol + Diphosphate | cytosol | 2.7.7.41 | g.1488.peg.1834 | -
Phosphatidylglycerol synthase (n-C14:0) | CDP-1,2-ditetradecanoylglycerol + Glycerol 3-phosphate => CMP + H+ + Phosphatidylglycerophosphate (ditetradecanoyl, n-C14:0) | cytosol | 2.7.8.5 | g.1488.peg.1056 | -
phosphatidylglycerol phosphate phosphatase (n-C14:0) | H2O + Phosphatidylglycerophosphate (ditetradecanoyl, n-C14:0) => Phosphatidylglycerol (ditetradecanoyl, n-C14:0) + phosphate | cytosol | 3.1.3.27 | g.1488.peg.2063 | -
myristoyl-cardiolipin synthase | 2 Phosphatidylglycerol (ditetradecanoyl, n-C14:0) <=> cardiolipin (tetratetradecanoyl, n-C14:0) + Glycerol | cytosol | 2.7.8.- | g.1488.peg.1250 | -
palmitoyl-cardiolipin synthase | 2 Phosphatidylglycerol (dihexadecanoyl, n-C16:0) <=> cardiolipin (tetrahexadecanoyl, n-C16:0) + Glycerol | cytosol | 2.7.8.- | g.1488.peg.1250 | -
stearoyl-cardiolipin synthase | 2 Phosphatidylglycerol (dioctadecanoyl, n-C18:0) <=> cardiolipin (tetraoctadecanoyl, n-C18:0) + Glycerol | cytosol | 2.7.8.- | g.1488.peg.1250 | -
anteisopentadecanoyl-cardiolipin synthase | 2 Phosphatidylglycerol (12-methyl-tetradecanoyl, anteiso-C15) <=> cardiolipin (12-methyl-tetradecanoyl, anteiso-C15) + Glycerol | cytosol | 2.7.8.- | g.1488.peg.1250 | -
anteisoheptadecanoyl-cardiolipin synthase | 2 Phosphatidylglycerol (14-methyl-hexadecanoyl, anteiso-C17) <=> cardiolipin (14-methyl-hexadecanoyl, anteiso-C17) + Glycerol | cytosol | 2.7.8.- | g.1488.peg.1250 | -
isotetradecanoyl-cardiolipin synthase | 2 Phosphatidylglycerol (12-methyltridecanoyl, iso-C14) <=> cardiolipin (12-methyl-tridecanoyl, iso-C14) + Glycerol | cytosol | 2.7.8.- | g.1488.peg.1250 | -
isopentadecanoyl-cardiolipin synthase | 2 Phosphatidylglycerol (13-methyltetradecanoyl, iso-C15) <=> cardiolipin (13-methyl-tetradecanoyl, iso-C15) + Glycerol | cytosol | 2.7.8.- | g.1488.peg.1250 | -
isohexadecanoyl-cardiolipin synthase | 2 Phosphatidylglycerol (14-methylpentadecanoyl, iso-C16) <=> cardiolipin (14-methyl-pentadecanoyl, iso-C16) + Glycerol | cytosol | 2.7.8.- | g.1488.peg.1250 | -
isoheptadecanoyl-cardiolipin synthase | 2 Phosphatidylglycerol (15-methyl-hexadecanoyl, iso-C17) <=> cardiolipin (15-methyl-hexadecanoyl, iso-C17) + Glycerol | cytosol | 2.7.8.- | g.1488.peg.1250 | -
Glycerol dehydrogenase | Glycerol + NAD+ => glycerone + H+ + NADH | cytosol | 1.1.1.6 | ((g.1488.peg.797 or g.1488.peg.3540)) or ((g.1488.peg.797 or g.1488.peg.3540)) | -
dihydroxyacetone kinase | ATP + glycerone => ADP + Dihydroxyacetone phosphate + H+ | cytosol | 2.7.1.29 | ((g.1488.peg.3542)) or ((g.1488.peg.1134)) | -
Glycerol-3-Phosphate Dehydrogenase (NAD) | Glycerol 3-phosphate + NAD+ <=> Dihydroxyacetone phosphate + H+ + NADH | cytosol | 1.1.1.94 | ((g.1488.peg.1186)) or ((g.1488.peg.1186)) | -
Glycerol Kinase | ATP + Glycerol => ADP + Glycerol 3-phosphate + H+ | cytosol | 2.7.1.30 | g.1488.peg.1727 | -
glycerol-3-phosphate acyltransferase (C12:0) | Dodecanoyl-ACP (n-C12:0ACP) + Glycerol 3-phosphate => 1-acyl-sn-glycerol 3-phosphate(2-) + acyl carrier protein | cytosol | 2.3.1.15 | (g.1488.peg.1551) and (g.1488.peg.1963) | -
1-tetradecanoyl-sn-glycerol 3-phosphate O-acyltransferase (n-C12:0) | 1-acyl-sn-glycerol 3-phosphate(2-) + Dodecanoyl-ACP (n-C12:0ACP) => acyl carrier protein + 1,2-didodecanoyl-sn-glycerol 3-phosphate | cytosol | 2.3.1.51 | g.1488.peg.1046 or g.1488.peg.2693 | -
CDP-diacylglycerol synthetase (n-C12:0) | CTP + H+ + 1,2-didodecanoyl-sn-glycerol 3-phosphate => CDP-1,2-didodecanoylglycerol + Diphosphate | cytosol | 2.7.7.41 | g.1488.peg.1834 | -
Phosphatidylglycerol synthase (n-C12:0) | CDP-1,2-didodecanoylglycerol + Glycerol 3-phosphate => CMP + H+ + Phosphatidylglycerophosphate (didodecanoyl, n-C12:0) | cytosol | 2.7.8.5 | g.1488.peg.1056 | -
phosphatidylglycerol phosphate phosphatase (n-C14:0) | H2O + Phosphatidylglycerophosphate (didodecanoyl, n-C12:0) => Phosphatidylglycerol (didodecanoyl, n-C12:0) + phosphate | cytosol | 3.1.3.27 | g.1488.peg.2063 | -
Phosphatidylserine syntase (n-C12:0) | CDP-1,2-didodecanoylglycerol + L-serine => CMP + H+ + phosphatidylserine (didodecanoyl, n-C12:0) | cytosol | 2.7.8.8 | g.1488.peg.1428 | -
Phosphatidylserine decarboxylase (n-C12:0) | H+ + phosphatidylserine (didodecanoyl, n-C12:0) => CO2 + phosphatidylethanolamine (didodecanoyl, n-C12:0) | cytosol | 4.1.1.65 | g.1488.peg.774 or g.1488.peg.1001 or g.1488.peg.380 | -
Lysophospholipase L1 (2-acylglycerophosphotidate, n-C12:0) | 1-acyl-sn-glycerol 3-phosphate(2-) + H2O => laurate + Glycerol 3-phosphate + H+ | cytosol | 3.1.1.5 | g.1488.peg.3153 | -
glycerol-3-phosphate acyltransferase (C14:0) | Glycerol 3-phosphate + Myristoyl-ACP (n-C14:0ACP) => 1-tetradecanoyl-sn-glycerol 3-phosphate + acyl carrier protein | cytosol | 2.3.1.15 | (g.1488.peg.1551) and (g.1488.peg.1963) | -
1-tetradecanoyl-sn-glycerol 3-phosphate O-acyltransferase (n-C14:0) | 1-tetradecanoyl-sn-glycerol 3-phosphate + Myristoyl-ACP (n-C14:0ACP) => acyl carrier protein + 1,2-ditetradecanoyl-sn-glycerol 3-phosphate | cytosol | 2.3.1.51 | g.1488.peg.2693 or g.1488.peg.1046 | -
Lysophospholipase L1 (2-acylglycerophosphotidate, n-C14:0) | 1-tetradecanoyl-sn-glycerol 3-phosphate + H2O => Glycerol 3-phosphate + H+ + tetradecanoate (n-C14:0) | cytosol | 3.1.1.5 | g.1488.peg.3153 | -
glycerol-3-phosphate acyltransferase (C14:1) | Glycerol 3-phosphate + cis-tetradec-7-enoyl-[acyl-carrier protein] (n-C14:1) => 1-tetradec-7-enoyl-sn-glycerol 3-phosphate + acyl carrier protein | cytosol | 2.3.1.15 | (g.1488.peg.1963) and (g.1488.peg.1551) | -
1-tetradec-7-enoyl-sn-glycerol 3-phosphate O-acyltransferase (n-C14:1) | 1-tetradec-7-enoyl-sn-glycerol 3-phosphate + cis-tetradec-7-enoyl-[acyl-carrier protein] (n-C14:1) => acyl carrier protein + 1,2-ditetradec-7-enoyl-sn-glycerol 3-phosphate | cytosol | 2.3.1.51 | g.1488.peg.2693 or g.1488.peg.1046 | -
CDP-diacylglycerol synthetase (n-C14:1) | CTP + H+ + 1,2-ditetradec-7-enoyl-sn-glycerol 3-phosphate => CDP-1,2-ditetradec-7-enoylglycerol + Diphosphate | cytosol | 2.7.7.41 | g.1488.peg.1834 | -
Phosphatidylglycerol synthase (n-C14:1) | CDP-1,2-ditetradec-7-enoylglycerol + Glycerol 3-phosphate => CMP + H+ + Phosphatidylglycerophosphate (ditetradec-7-enoyl, n-C14:1) | cytosol | 2.7.8.5 | g.1488.peg.1056 | -
phosphatidylglycerol phosphate phosphatase (n-C14:1) | H2O + Phosphatidylglycerophosphate (ditetradec-7-enoyl, n-C14:1) => Phosphatidylglycerol (ditetradec-7-enoyl, n-C14:1) + phosphate | cytosol | 3.1.3.27 | g.1488.peg.2063 | -
Phosphatidylserine syntase (n-C14:1) | CDP-1,2-ditetradec-7-enoylglycerol + L-serine => CMP + H+ + phosphatidylserine (ditetradec-7-enoyl, n-C14:1) | cytosol | 2.7.8.8 | g.1488.peg.1428 | -
Phosphatidylserine decarboxylase (n-C14:1) | H+ + phosphatidylserine (ditetradec-7-enoyl, n-C14:1) => CO2 + phosphatidylethanolamine (ditetradec-7-enoyl, n-C14:1) | cytosol | 4.1.1.65 | g.1488.peg.380 or g.1488.peg.774 or g.1488.peg.1001 | -
Lysophospholipase L1 (2-acylglycerophosphotidate, n-C14:1) | 1-tetradec-7-enoyl-sn-glycerol 3-phosphate + H2O => Glycerol 3-phosphate + H+ + tetradecenoate (n-C14:1) | cytosol | 3.1.1.5 | g.1488.peg.3153 | -
glycerol-3-phosphate acyltransferase (C16:0) | Glycerol 3-phosphate + Palmitoyl-ACP (n-C16:0ACP) => 1-hexadecanoyl-sn-glycerol 3-phosphate + acyl carrier protein | cytosol | 2.3.1.15 | (g.1488.peg.1963) and (g.1488.peg.1551) | -
palmitoyl-1-acylglycerol-3-phosphate O-acyltransferase | 1-hexadecanoyl-sn-glycerol 3-phosphate + Palmitoyl-CoA (n-C16:0CoA) => CoA + 1,2-dihexadecanoyl-sn-glycerol 3-phosphate | cytosol | 2.3.1.51 | g.1488.peg.1046 or g.1488.peg.2693 | -
CDP-diacylglycerol synthetase (n-C16:0) | CTP + H+ + 1,2-dihexadecanoyl-sn-glycerol 3-phosphate => CDP-1,2-dihexadecanoylglycerol + Diphosphate | cytosol | 2.7.7.41 | g.1488.peg.1834 | -
Phosphatidylglycerol synthase (n-C16:0) | CDP-1,2-dihexadecanoylglycerol + Glycerol 3-phosphate => CMP + H+ + Phosphatidylglycerophosphate (dihexadecanoyl, n-C16:0) | cytosol | 2.7.8.5 | g.1488.peg.1056 | -
phosphatidylglycerol phosphate phosphatase (n-C16:0) | H2O + Phosphatidylglycerophosphate (dihexadecanoyl, n-C16:0) => Phosphatidylglycerol (dihexadecanoyl, n-C16:0) + phosphate | cytosol | 3.1.3.27 | g.1488.peg.2063 | -
Phosphatidylserine syntase (n-C16:0) | CDP-1,2-dihexadecanoylglycerol + L-serine => CMP + H+ + phosphatidylserine (dihexadecanoyl, n-C16:0) | cytosol | 2.7.8.8 | g.1488.peg.1428 | -
Phosphatidylserine decarboxylase (n-C16:0) | H+ + phosphatidylserine (dihexadecanoyl, n-C16:0) => CO2 + phosphatidylethanolamine (dihexadecanoyl, n-C16:0) | cytosol | 4.1.1.65 | g.1488.peg.380 or g.1488.peg.774 or g.1488.peg.1001 | -
1-hexadecanoyl-sn-glycerol 3-phosphate O-acyltransferase (n-C16:0) | 1-hexadecanoyl-sn-glycerol 3-phosphate + Palmitoyl-ACP (n-C16:0ACP) => acyl carrier protein + 1,2-dihexadecanoyl-sn-glycerol 3-phosphate | cytosol | 2.3.1.51 | g.1488.peg.1046 or g.1488.peg.2693 | -
Lysophospholipase L1 (2-acylglycerophosphotidate, n-C16:0) | 1-hexadecanoyl-sn-glycerol 3-phosphate + H2O => Glycerol 3-phosphate + H+ + Hexadecanoate (n-C16:0) | cytosol | 3.1.1.5 | g.1488.peg.3153 | -
glycerol-3-phosphate acyltransferase (C16:1) | Glycerol 3-phosphate + cis-hexadec-9-enoyl-[acyl-carrier protein] (n-C16:1) => 1-hexadec-9-enoyl-sn-glycerol 3-phosphate + acyl carrier protein | cytosol | 2.3.1.15 | (g.1488.peg.1963) and (g.1488.peg.1551) | -
1-hexadec-7-enoyl-sn-glycerol 3-phosphate O-acyltransferase (n-C16:1) | 1-hexadec-9-enoyl-sn-glycerol 3-phosphate + cis-hexadec-9-enoyl-[acyl-carrier protein] (n-C16:1) => acyl carrier protein + 1,2-dihexadec-9-enoyl-sn-glycerol 3-phosphate | cytosol | 2.3.1.51 | g.1488.peg.1046 or g.1488.peg.2693 | -
CDP-diacylglycerol synthetase (n-C16:1) | CTP + H+ + 1,2-dihexadec-9-enoyl-sn-glycerol 3-phosphate => CDP-1,2-dihexadec-9-enoylglycerol + Diphosphate | cytosol | 2.7.7.41 | g.1488.peg.1834 | -
Phosphatidylglycerol synthase (n-C16:1) | CDP-1,2-dihexadec-9-enoylglycerol + Glycerol 3-phosphate => CMP + H+ + Phosphatidylglycerophosphate (dihexadec-9-enoyl, n-C16:1) | cytosol | 2.7.8.5 | g.1488.peg.1056 | -
phosphatidylglycerol phosphate phosphatase (n-C16:1) | H2O + Phosphatidylglycerophosphate (dihexadec-9-enoyl, n-C16:1) => Phosphatidylglycerol (dihexadec-9-enoyl, n-C16:1) + phosphate | cytosol | 3.1.3.27 | g.1488.peg.2063 | -
Phosphatidylserine syntase (n-C16:1) | CDP-1,2-dihexadec-9-enoylglycerol + L-serine => CMP + H+ + phosphatidylserine (dihexadec-9-enoyl, n-C16:1) | cytosol | 2.7.8.8 | g.1488.peg.1428 | -
Phosphatidylserine decarboxylase (n-C16:1) | H+ + phosphatidylserine (dihexadec-9-enoyl, n-C16:1) => CO2 + phosphatidylethanolamine (dihexadec-9enoyl, n-C16:1) | cytosol | 4.1.1.65 | g.1488.peg.1001 or g.1488.peg.774 or g.1488.peg.380 | -
Lysophospholipase L1 (2-acylglycerophosphotidate, n-C16:1) | 1-hexadec-9-enoyl-sn-glycerol 3-phosphate + H2O => Glycerol 3-phosphate + H+ + Hexadecenoate (n-C16:1) | cytosol | 3.1.1.5 | g.1488.peg.3153 | -
glycerol-3-phosphate acyltransferase (C18:0) | Glycerol 3-phosphate + Octadecanoyl-ACP (n-C18:0ACP) => 1-octadecanoyl-sn-glycerol 3-phosphate + acyl carrier protein | cytosol | 2.3.1.15 | (g.1488.peg.1963) and (g.1488.peg.1551) | -
stearoyl-1-acylglycerol-3-phosphate O-acyltransferase | 1-octadecanoyl-sn-glycerol 3-phosphate + Stearoyl-CoA (n-C18:0CoA) => CoA + 1,2-dioctadecanoyl-sn-glycerol 3-phosphate | cytosol | 2.3.1.51 | g.1488.peg.1046 or g.1488.peg.2693 | -
CDP-diacylglycerol synthetase (n-C18:0) | CTP + H+ + 1,2-dioctadecanoyl-sn-glycerol 3-phosphate => CDP-1,2-dioctadecanoylglycerol + Diphosphate | cytosol | 2.7.7.41 | g.1488.peg.1834 | -
Phosphatidylglycerol synthase (n-C18:0) | CDP-1,2-dioctadecanoylglycerol + Glycerol 3-phosphate => CMP + H+ + Phosphatidylglycerophosphate (dioctadecanoyl, n-C18:0) | cytosol | 2.7.8.5 | g.1488.peg.1056 | -
phosphatidylglycerol phosphate phosphatase (n-C18:0) | H2O + Phosphatidylglycerophosphate (dioctadecanoyl, n-C18:0) => Phosphatidylglycerol (dioctadecanoyl, n-C18:0) + phosphate | cytosol | 3.1.3.27 | g.1488.peg.2063 | -
Phosphatidylserine syntase (n-C18:0) | CDP-1,2-dioctadecanoylglycerol + L-serine => CMP + H+ + phosphatidylserine (dioctadecanoyl, n-C18:0) | cytosol | 2.7.8.8 | g.1488.peg.1428 | -
Phosphatidylserine decarboxylase (n-C18:0) | H+ + phosphatidylserine (dioctadecanoyl, n-C18:0) => CO2 + phosphatidylethanolamine (dioctadecanoyl, n-C18:0) | cytosol | 4.1.1.65 | g.1488.peg.774 or g.1488.peg.1001 or g.1488.peg.380 | -
Phosphatidate phosphatase (n-C18:0) | H2O + 1,2-dioctadecanoyl-sn-glycerol 3-phosphate => 1,2-Diacyl-sn-glycerol (dioctadecanoyl, n-C18:0) + phosphate | cytosol | 3.1.3.4 | - | -
diacylglycerol kinase (n-C18:0) | 1,2-Diacyl-sn-glycerol (dioctadecanoyl, n-C18:0) + ATP => ADP + H+ + 1,2-dioctadecanoyl-sn-glycerol 3-phosphate | cytosol | 2.7.1.107 | g.1488.peg.2657 | -
1-octadecanoyl-sn-glycerol 3-phosphate O-acyltransferase (n-C18:0) | 1-octadecanoyl-sn-glycerol 3-phosphate + Octadecanoyl-ACP (n-C18:0ACP) => acyl carrier protein + 1,2-dioctadecanoyl-sn-glycerol 3-phosphate | cytosol | 2.3.1.51 | g.1488.peg.2693 or g.1488.peg.1046 | -
Lysophospholipase L1 (2-acylglycerophosphotidate, n-C18:0) | 1-octadecanoyl-sn-glycerol 3-phosphate + H2O => Glycerol 3-phosphate + H+ + octadecanoate (n-C18:0) | cytosol | 3.1.1.5 | g.1488.peg.3153 | -
glycerol-3-phosphate acyltransferase (C18:1) | Glycerol 3-phosphate + cis-octadec-11-enoyl-[acyl-carrier protein] (n-C18:1) => 1-octadec-11-enoyl-sn-glycerol 3-phosphate + acyl carrier protein | cytosol | 2.3.1.15 | (g.1488.peg.1551) and (g.1488.peg.1963) | -
1-octadec-7-enoyl-sn-glycerol 3-phosphate O-acyltransferase (n-C18:1) | 1-octadec-11-enoyl-sn-glycerol 3-phosphate + cis-octadec-11-enoyl-[acyl-carrier protein] (n-C18:1) => acyl carrier protein + 1,2-dioctadec-11-enoyl-sn-glycerol 3-phosphate | cytosol | 2.3.1.51 | g.1488.peg.2693 or g.1488.peg.1046 | -
CDP-diacylglycerol synthetase (n-C18:1) | CTP + H+ + 1,2-dioctadec-11-enoyl-sn-glycerol 3-phosphate => CDP-1,2-dioctadec-11-enoylglycerol + Diphosphate | cytosol | 2.7.7.41 | g.1488.peg.1834 | -
Phosphatidylglycerol synthase (n-C18:1) | CDP-1,2-dioctadec-11-enoylglycerol + Glycerol 3-phosphate => CMP + H+ + Phosphatidylglycerophosphate (dioctadec-11-enoyl, n-C18:1) | cytosol | 2.7.8.5 | g.1488.peg.1056 | -
phosphatidylglycerol phosphate phosphatase (n-C18:1) | H2O + Phosphatidylglycerophosphate (dioctadec-11-enoyl, n-C18:1) => Phosphatidylglycerol (dioctadec-11-enoyl, n-C18:1) + phosphate | cytosol | 3.1.3.27 | g.1488.peg.2063 | -
Phosphatidylserine syntase (n-C18:1) | CDP-1,2-dioctadec-11-enoylglycerol + L-serine => CMP + H+ + phosphatidylserine (dioctadec-11-enoyl, n-C18:1) | cytosol | 2.7.8.8 | g.1488.peg.1428 | -
Phosphatidylserine decarboxylase (n-C18:1) | H+ + phosphatidylserine (dioctadec-11-enoyl, n-C18:1) => CO2 + phosphatidylethanolamine (dioctadec-11-enoyl, n-C18:1) | cytosol | 4.1.1.65 | g.1488.peg.380 or g.1488.peg.1001 or g.1488.peg.774 | -
Lysophospholipase L1 (2-acylglycerophosphotidate, n-C18:1) | 1-octadec-11-enoyl-sn-glycerol 3-phosphate + H2O => Glycerol 3-phosphate + H+ + octadecenoate (n-C18:1) | cytosol | 3.1.1.5 | g.1488.peg.3153 | -
anteisopentadecanoyl-glycerol-3-phosphate O-acyltransferase | fa4coa,Anteiso-C15:0 CoA Anteisopentadecanoyl-CoA + Glycerol 3-phosphate + H+ => 1-anteisopentadecanoyl-sn-glycerol 3-phosphate (12-methyl-tetradecanoyl, anteiso-C15) + CoA | cytosol | 2.3.1.15 | (g.1488.peg.1963) and (g.1488.peg.1551) | -
anteisopentadecanoyl-1-acylglycerol-3-phosphate O-acyltransferase | 1-anteisopentadecanoyl-sn-glycerol 3-phosphate (12-methyl-tetradecanoyl, anteiso-C15) + fa4coa,Anteiso-C15:0 CoA Anteisopentadecanoyl-CoA => CoA + H+ + 1,2-dianteisopentadecanoyl-sn-glycerol 3-phosphate (12-methyl-tetradecanoyl, anteiso-C15) | cytosol | 2.3.1.51 | g.1488.peg.1046 or g.1488.peg.2693 | -
anteisopentadecanoyl-phosphatidate cytidylyltransferase | CTP + H+ + 1,2-dianteisopentadecanoyl-sn-glycerol 3-phosphate (12-methyl-tetradecanoyl, anteiso-C15) => CDP-1,2-dianteisopentadecanoylglycerol (12-methyl-tetradecanoyl, anteiso-C15) + Diphosphate | cytosol | 2.7.7.41 | g.1488.peg.1834 | -
anteisopentadecanoyl-CDPdiacylglycerolsn-glycerol-3-phosphate 3-phosphatidyltransferase | CDP-1,2-dianteisopentadecanoylglycerol (12-methyl-tetradecanoyl, anteiso-C15) + Glycerol 3-phosphate => CMP + H+ + Phosphatidylglycerophosphate (12-methyl-tetradecanoyl, anteiso-C15) | cytosol | 2.7.8.5 | g.1488.peg.1056 | -
anteisopentadecanoyl-Phosphatidylglycerophosphate phosphohydrolase | H2O + Phosphatidylglycerophosphate (12-methyl-tetradecanoyl, anteiso-C15) => Phosphatidylglycerol (12-methyl-tetradecanoyl, anteiso-C15) + phosphate | cytosol | 3.1.3.27 | g.1488.peg.2063 | -
anteisopentadecanoyl-CDPdiacylglycerol-serine O-phosphatidyltransferase | CDP-1,2-dianteisopentadecanoylglycerol (12-methyl-tetradecanoyl, anteiso-C15) + L-serine => CMP + H+ + Phosphatidylserine (12-methyl-tetradecanoyl, anteiso-C15) | cytosol | 2.7.8.8 | g.1488.peg.1428 | -
anteisopentadecanoyl-phosphatidylserine decarboxylase | H+ + Phosphatidylserine (12-methyl-tetradecanoyl, anteiso-C15) => CO2 + Phosphatidylethanolamine (12-methyl-tetradecanoyl, anteiso-C15) | cytosol | 4.1.1.65 | g.1488.peg.774 or g.1488.peg.1001 or g.1488.peg.380 | -
anteisoheptadecanoyl-glycerol-3-phosphate O-acyltransferase | fa12coa,Anteiso-C17:0 CoA Anteisoheptadecanoyl-CoA + Glycerol 3-phosphate => 1-anteisoheptadecanoyl-sn-glycerol 3-phosphate (14-methyl-hexadecanoyl, anteiso-C17) + CoA | cytosol | 2.3.1.15 | (g.1488.peg.1963) and (g.1488.peg.1551) | -
anteisoheptadecanoyl-1-acylglycerol-3-phosphate O-acyltransferase | 1-anteisoheptadecanoyl-sn-glycerol 3-phosphate (14-methyl-hexadecanoyl, anteiso-C17) + fa12coa,Anteiso-C17:0 CoA Anteisoheptadecanoyl-CoA => CoA + 1,2-dianteisoheptadecanoyl-sn-glycerol 3-phosphate (14-methyl-hexadecanoyl, anteiso-C17) | cytosol | 2.3.1.51 | g.1488.peg.1046 or g.1488.peg.2693 | -
anteisoheptadecanoyl-phosphatidate cytidylyltransferase | CTP + H+ + 1,2-dianteisoheptadecanoyl-sn-glycerol 3-phosphate (14-methyl-hexadecanoyl, anteiso-C17) => CDP-1,2-dianteisoheptadecanoylglycerol (14-methyl-hexadecanoyl, anteiso-C17) + Diphosphate | cytosol | 2.7.7.41 | g.1488.peg.1834 | -
anteisoheptadecanoyl-CDPdiacylglycerolsn-glycerol-3-phosphate 3-phosphatidyltransferase | CDP-1,2-dianteisoheptadecanoylglycerol (14-methyl-hexadecanoyl, anteiso-C17) + Glycerol 3-phosphate => CMP + H+ + Phosphatidylglycerophosphate (14-methyl-hexadecanoyl, anteiso-C17) | cytosol | 2.7.8.5 | g.1488.peg.1056 | -
anteisoheptadecanoyl-Phosphatidylglycerophosphate phosphohydrolase | H2O + Phosphatidylglycerophosphate (14-methyl-hexadecanoyl, anteiso-C17) => Phosphatidylglycerol (14-methyl-hexadecanoyl, anteiso-C17) + phosphate | cytosol | 3.1.3.27 | g.1488.peg.2063 | -
anteisoheptadecanoyl-CDPdiacylglycerol-serine O-phosphatidyltransferase | CDP-1,2-dianteisoheptadecanoylglycerol (14-methyl-hexadecanoyl, anteiso-C17) + L-serine => CMP + H+ + Phosphatidylserine (14-methyl-hexadecanoyl, anteiso-C17) | cytosol | 2.7.8.8 | g.1488.peg.1428 | -